One subsystem of Lactobacillus aviarius strain UMNLAv97 (Tjmoutinho/Lactobacillus), a genome-scale metabolic model of Ligilactobacillus aviarius: 12 reactions and 13 genes.
The model file names no subsystems; reactions are grouped by the subsystem or pathway that their identifiers have in BiGG, VMH, KEGG or MetaCyc, so a group may be only a fragment of its pathway.

1. UTP:D-Tagatose 6-phosphate 1-phosphotransferase, EC 2.7.1.11
   UTP + D-Tagatose 6-phosphate <=> UDP + H+ + D-Tagatose 1,6-biphosphate  (cytosol)
   Genes: 1606__SBML_DOT@SBML_DOT__peg_._1045 or 1606__SBML_DOT@SBML_DOT__peg_._371

2. CTP:D-Tagatose 6-phosphate 1-phosphotransferase, EC 2.7.1.11
   CTP + D-Tagatose 6-phosphate <=> H+ + CDP + D-Tagatose 1,6-biphosphate  (cytosol)
   Genes: 1606__SBML_DOT@SBML_DOT__peg_._1045 or 1606__SBML_DOT@SBML_DOT__peg_._371

3. ATP:D-tagatose-6-phosphate 1-phosphotransferase, EC 2.7.1.11, 2.7.1.144, 2.7.1.56
   ATP + D-Tagatose 6-phosphate <=> ADP + H+ + D-Tagatose 1,6-biphosphate  (cytosol)
   Genes: 1606__SBML_DOT@SBML_DOT__peg_._1052 or 1606__SBML_DOT@SBML_DOT__peg_._508 or (1606__SBML_DOT@SBML_DOT__peg_._1045 or 1606__SBML_DOT@SBML_DOT__peg_._371) or 1606__SBML_DOT@SBML_DOT__peg_._1442

4. ITP:D-Tagatose 6-phosphate 1-phosphotransferase, EC 2.7.1.11
   ITP + D-Tagatose 6-phosphate <=> H+ + IDP + D-Tagatose 1,6-biphosphate  (cytosol)
   Genes: 1606__SBML_DOT@SBML_DOT__peg_._1045 or 1606__SBML_DOT@SBML_DOT__peg_._371

5. UDPglucose 4-epimerase, EC 5.1.3.2
   UDP-glucose <=> UDP-galactose  (cytosol)
   Genes: 1606__SBML_DOT@SBML_DOT__peg_._1420 or 1606__SBML_DOT@SBML_DOT__peg_._1422 or 1606__SBML_DOT@SBML_DOT__peg_._1440 or 1606__SBML_DOT@SBML_DOT__peg_._533 or 1606__SBML_DOT@SBML_DOT__peg_._571

6. UDP-D-galactopyranose furanomutase, EC 5.4.99.9
   UDP-galactose <=> UDP-D-galacto-1,4-furanose  (cytosol)
   Genes: 1606__SBML_DOT@SBML_DOT__peg_._300

7. UTP:alpha-D-galactose-1-phosphate uridylyltransferase, EC 2.7.7.10
   UTP + D-Galactose 1-phosphate <=> PPi + UDP-galactose  (cytosol)
   Genes: 1606__SBML_DOT@SBML_DOT__peg_._1443

8. a-galactosidase (stachyose), EC 3.2.1.22
   H2O + Stachyose => Galactose + Melitose  (cytosol)
   Genes: 1606__SBML_DOT@SBML_DOT__peg_._1444

9. melibiose galactohydrolase, EC 3.2.1.22
   H2O + Melibiose <=> D-Glucose + Galactose  (cytosol)
   Genes: 1606__SBML_DOT@SBML_DOT__peg_._1444

10. ATP:D-galactose 1-phosphotransferase, EC 2.7.1.6
   ATP + Galactose <=> ADP + H+ + D-Galactose 1-phosphate  (cytosol)
   Genes: 1606__SBML_DOT@SBML_DOT__peg_._1442

11. Raffinose galactohydrolase, EC 3.2.1.22
   H2O + Melitose => Sucrose + Galactose  (cytosol)
   Genes: 1606__SBML_DOT@SBML_DOT__peg_._1444

12. rxn03838, EC 3.2.1.22
   H2O + Manninotriose => Galactose + Melibiose  (cytosol)
   Genes: 1606__SBML_DOT@SBML_DOT__peg_._1444

Genes: 1606__SBML_DOT@SBML_DOT__peg_._1045, 1606__SBML_DOT@SBML_DOT__peg_._371, 1606__SBML_DOT@SBML_DOT__peg_._1052, 1606__SBML_DOT@SBML_DOT__peg_._508, 1606__SBML_DOT@SBML_DOT__peg_._1442, 1606__SBML_DOT@SBML_DOT__peg_._1420, 1606__SBML_DOT@SBML_DOT__peg_._1422, 1606__SBML_DOT@SBML_DOT__peg_._1440, 1606__SBML_DOT@SBML_DOT__peg_._533, 1606__SBML_DOT@SBML_DOT__peg_._571, 1606__SBML_DOT@SBML_DOT__peg_._300, 1606__SBML_DOT@SBML_DOT__peg_._1444, 1606__SBML_DOT@SBML_DOT__peg_._1443

Subsystem: Galactose metabolism